Transport of unknown mechanism in an organism or community that the file does not name
Subsystem of SRR9220488.asm1 (Gibbons-Lab/2021_microbiome_course_data), a genome-scale metabolic model of an organism or community that the file does not name. It holds 4 reactions and 1 gene.
The model file names no subsystems; reactions are grouped by the subsystem or pathway that their identifiers have in BiGG, VMH, KEGG or MetaCyc, so a group may be only a fragment of its pathway.

1. Release of biotin across the basolatral membrane
   Biotin [cytosol] <-> Biotin [extracellular space]

2. HAMt
   Hydroxylamine [extracellular space] -> Hydroxylamine [cytosol]

3. IBTOLt
   Isobutanol [cytosol] -> Isobutanol [extracellular space]

4. Inorganic phosphate exchange, diffusion
   Phosphate [cytosol] -> Phosphate [extracellular space]
   Genes: k141_378_270